The Consensus Genome-Scale Metabolic Model of Kluyveromyces marxianus (LabFisUFV/KmarxianusEthanol): Glycolysis / Gluconeogenesis
Organism: Kluyveromyces marxianus
12 reactions and 23 genes.

1. Acetate:CoA ligase (AMP-forming), EC 6.2.1.1
   acetate + ATP + CoA → acetyl-CoA + AMP + diphosphate  (cytoplasm)
   Genes: COBRAProtein12 [KLMA_30602] or COBRAProtein13 [KLMA_50533]

2. 2-phospho-D-glycerate hydro-lyase (phosphoenolpyruvate-forming), EC 4.2.1.11
   2-phospho-D-glyceric acid ⇌ H2O + phosphoenolpyruvate  (cytoplasm)
   Genes: COBRAProtein261 [KLMA_10462]

3. ATP:pyruvate 2-O-phosphotransferase, EC 2.7.1.40
   ADP + H+ + phosphoenolpyruvate → ATP + pyruvate  (cytoplasm)
   Genes: COBRAProtein155 [KLMA_60219]

4. Acetaldehyde:NAD+ oxidoreductase, EC 1.2.1.3, 1.2.1.5
   acetaldehyde + H2O + NAD → acetate + 2 H+ + NADH  (mitochondrion)
   Genes: COBRAProtein44 [KLMA_20673] or COBRAProtein45 [KLMA_50012] or COBRAProtein46 [KLMA_40404] or COBRAProtein47 [KLMA_10742] or COBRAProtein48 [KLMA_20672]

5. 2-Phospho-D-glycerate 2,3-phosphomutase, EC 5.4.2.1
   2-phospho-D-glyceric acid ⇌ 3-phosphoglycerate  (cytoplasm)
   Genes: COBRAProtein226 [KLMA_40124] or COBRAProtein381 [KLMA_20098] or COBRAProtein382 [KLMA_10182] or COBRAProtein479 [KLMA_10305]

6. ATP:3-phospho-D-glycerate 1-phosphotransferase, EC 2.7.2.3
   3-phosphoglycerate + ATP ⇌ 1,3-bisphospho-D-glycerate + ADP  (cytoplasm)
   Genes: COBRAProtein723 [KLMA_10540]

7. D-glyceraldehyde-3-phosphate:NAD+ oxidoreductase (phosphorylating), EC 1.2.1.12, 1.2.1.59
   D-glyceraldehyde 3-phosphate + NAD + phosphate ⇌ 1,3-bisphospho-D-glycerate + H+ + NADH  (cytoplasm)
   Genes: COBRAProtein884 [KLMA_80059] or COBRAProtein885 [KLMA_40218] or COBRAProtein886 [KLMA_20296]

8. alpha-D-Glucose 6-phosphate ketol-isomerase, EC 5.3.1.9
   alpha-D-glucose 6-phosphate ⇌ beta-D-fructose 6-phosphate  (cytoplasm)
   Genes: COBRAProtein722 [KLMA_10763]

9. ATP:D-fructose-6-phosphate 1-phosphotransferase, EC 2.7.1.11
   ATP + beta-D-fructose 6-phosphate → ADP + beta-D-fructose 1,6-bisphosphate + H+  (cytoplasm)
   Genes: COBRAProtein717 [KLMA_60461] and COBRAProtein716 [KLMA_10341]

10. beta-D-fructose-1,6-bisphosphate D-glyceraldehyde-3-phosphate-lyase (glycerone-phosphate-forming), EC 4.1.2.13
   beta-D-fructose 1,6-bisphosphate ⇌ D-glyceraldehyde 3-phosphate + dihydroxyacetone phosphate  (cytoplasm)
   Genes: COBRAProtein288 [KLMA_40388]

11. D-glyceraldehyde-3-phosphate aldose-ketose-isomerase, EC 5.3.1.1
   D-glyceraldehyde 3-phosphate ⇌ dihydroxyacetone phosphate  (cytoplasm)
   Genes: COBRAProtein912 [KLMA_40125]

12. enzyme N6-(dihydrolipoyl)lysine:NAD+ oxidoreductase, EC 1.8.1.4
   enzyme N6-(dihydrolipoyl)lysine + NAD ⇌ enzyme N6-(lipoyl)lysine + H+ + NADH  (mitochondrion)
   Genes: COBRAProtein580 [KLMA_60420]

Genes: COBRAProtein155, COBRAProtein12, COBRAProtein13, COBRAProtein261, COBRAProtein44, COBRAProtein45, COBRAProtein46, COBRAProtein47, COBRAProtein48, COBRAProtein912, COBRAProtein884, COBRAProtein885, COBRAProtein886, COBRAProtein288, COBRAProtein723, COBRAProtein226, COBRAProtein381, COBRAProtein382, COBRAProtein479, COBRAProtein722, COBRAProtein717, COBRAProtein716, COBRAProtein580